A KEGG organism pathway
Organism: Borrelia miyamotoi LB-2001 (Prokaryotes > Bacteria > Spirochaetota > Borrelia)
Projected from a reference pathway through KEGG orthologs, so not all of it need apply to this organism.
Only part of this genome's gene assignments is listed here.

## Reaction sequence 1 (genes listed for only part of it)
Step 1: UMP <=> UDP. ATP + UMP <=> ADP + UDP (R00158, EC 2.7.4.22). Catalysed by uridylate kinase: I871_02995.
Step 2: UDP <=> UTP. Reaction R00156.
Step 3: UTP => CTP. ATP + UTP + Ammonia <=> ADP + Orthophosphate + CTP (R00571, EC 6.3.4.2). Catalysed by CTP synthase: pyrG (I871_03010). Alternatively: ATP + UTP + L-Glutamine + H2O <=> ADP + Orthophosphate + CTP + L-Glutamate (R00573, EC 6.3.4.2). Catalysed by CTP synthase: pyrG.
Step 4: CTP <=> CDP. Reaction R00570.

## Further reactions
Deoxyuridine => dUMP. ATP + Deoxyuridine <=> ADP + dUMP (R02099, EC 2.7.1.21). Catalysed by thymidine kinase: I871_04165.
Thymidine => dTMP. ATP + Thymidine <=> ADP + dTMP (R01567, EC 2.7.1.21). Catalysed by thymidine kinase: I871_04165.
Deoxycytidine => Deoxyuridine. Deoxycytidine + H2O <=> Deoxyuridine + Ammonia (R02485, EC 3.5.4.5). Catalysed by cytidine deaminase: I871_03210.
Cytidine => Uridine. Cytidine + H2O <=> Uridine + Ammonia (R01878, EC 3.5.4.5). Catalysed by cytidine deaminase: I871_03210.
2',3'-Cyclic UMP => 3'-UMP. 2',3'-Cyclic UMP + H2O <=> 3'-UMP (R03538, EC 3.1.4.16). Catalysed by 2',3'-cyclic-nucleotide 2'-phosphodiesterase: I871_02665.
2',3'-Cyclic CMP => 3'-CMP. 2',3'-Cyclic CMP + H2O <=> 3'-CMP (R03929, EC 3.1.4.16). Catalysed by 2',3'-cyclic-nucleotide 2'-phosphodiesterase: I871_02665.

This pathway is Pyrimidine metabolism - Borrelia miyamotoi LB-2001.
KEGG pathway bmo00240
Class: Metabolism > Nucleotide metabolism
